Folate metabolism in Roseburia intestinalis L1-82
Subsystem of AGORA 1.03 Roseburia intestinalis L1-82, a genome-scale metabolic model of Roseburia intestinalis L1-82. It holds 13 reactions and 8 genes.

- chorismate + L-glutamine → 4-amino-4-deoxychorismate + L-glutamate(1-) in the cytosol. 4-amino-4-deoxychorismate synthase (EC 2.6.1.85), encoded by 536231.5.peg.753.
- ATP + Dihydropteroate + L-glutamate(1-) → ADP + 7,8-Dihydrofolate + proton + hydrogenphosphate in the cytosol. dihydrofolate synthase (EC 6.3.2.12, 6.3.2.17), encoded by 536231.5.peg.2709.
- 7,8-Dihydrofolate + Nicotinamide adenine dinucleotide phosphate ⇌ Folate + Nicotinamide adenine dinucleotide phosphate - reduced in the cytosol. dihydrofolate reductase, encoded by 536231.5.peg.300.
- 7,8-Dihydrofolate + proton + Nicotinamide adenine dinucleotide phosphate - reduced ⇌ Nicotinamide adenine dinucleotide phosphate + 5,6,7,8-Tetrahydrofolate in the cytosol. Dihydrofolate Reductase (EC 1.5.1.3), encoded by 536231.5.peg.300.
- ATP + L-glutamate(1-) + 5,6,7,8-Tetrahydrofolate → ADP + proton + hydrogenphosphate + Tetrahydrofolyl-[Glu](2) in the cytosol. TetrahydrofolateL-glutamate gamma-ligase (ADP-forming) (EC 6.3.2.17), encoded by 536231.5.peg.2709.
- ATP + Formate + 5,6,7,8-Tetrahydrofolate → 10-Formyltetrahydrofolate + ADP + hydrogenphosphate in the cytosol. Formate-Tetrahydrofolate Ligase, encoded by 536231.5.peg.2839.
- 10-Formyltetrahydrofolate + ATP + 4 L-glutamate(1-) → 10-formyltetrahydrofolate-[Glu](5) + ADP + 3 Water + proton + hydrogenphosphate in the cytosol. Folylpolyglutamate Synthetase (10Fthf), encoded by 536231.5.peg.2709.
- Water + 5,10-Methenyltetrahydrofolate ⇌ 10-Formyltetrahydrofolate + proton in the cytosol. Methenyltetrahydrofolate Cyclohydrolase (EC 1.5.1.15, 3.5.4.9), encoded by 536231.5.peg.2839 or 536231.5.peg.357.
- 5-Formiminotetrahydrofolate + 2 proton ⇌ 5,10-Methenyltetrahydrofolate + Ammonium in the cytosol. Formiminotetrahydrofolate Cyclodeaminase (Ec 4.3.1.4), encoded by 536231.5.peg.356.
- 5,10-Methylenetetrahydrofolate + Nicotinamide adenine dinucleotide phosphate ⇌ 5,10-Methenyltetrahydrofolate + Nicotinamide adenine dinucleotide phosphate - reduced in the cytosol. Methylenetetrahydrofolate Dehydrogenase (NADP) (EC 1.5.1.5), encoded by 536231.5.peg.357.
- 5-formyltetrahydrofolate(2-) + ATP → ADP + 5,10-Methenyltetrahydrofolate + hydrogenphosphate in the cytosol. 5-Formethyltetrahydrofolate Cyclo-Ligase (EC 6.3.3.2), encoded by 536231.5.peg.712.
- 5-Methyltetrahydrofolate + Nicotinamide adenine dinucleotide phosphate ⇌ 2 proton + 5,10-Methylenetetrahydrofolate + Nicotinamide adenine dinucleotide phosphate - reduced in the cytosol. methylenetetrahydrofolate reductase NADPH2, encoded by 536231.5.peg.3965.
- 5-Methyltetrahydrofolate + Nicotinamide adenine dinucleotide ⇌ 2 proton + 5,10-Methylenetetrahydrofolate + Nicotinamide adenine dinucleotide - reduced in the cytosol. 5-Methyltetrahydrofolate:NAD+ Oxidoreductase / Ec:1.5.1.20, encoded by 536231.5.peg.3965.